NAD metabolism in Enterococcus faecalis T16
Subsystem of AGORA2 Enterococcus faecalis T16, a genome-scale metabolic model of Enterococcus faecalis T16, version 2.01. It holds 11 reactions and 9 genes.

- ATP + NAD+ → ADP + H+ + NADP+ in the cytosol. NAD Kinase (EC 2.7.1.23), encoded by UMG_RS14885. Rhea 18632; KEGG R00104; MetaNetX MNXR101882.
- dTTP + NAD+ → dTDP + H+ + NADP+ in the cytosol. NAD kinase (dTTP) (EC 2.7.1.23), encoded by UMG_RS14885. MetaNetX MNXR94325.
- Hydrogen peroxide + H+ + NADH → 2 H2O + NAD+ in the cytosol. NADH peroxidase, encoded by UMG_RS12180.
- phosphate + N-Ribosylnicotinamide ⇌ H+ + Nicotinamide + alpha-D-Ribose 1-phosphate in the cytosol. Purine-Nucleoside Phosphorylase (EC 2.4.2.-, 2.4.2.1), encoded by (UMG_RS04305 or UMG_RS04300) or UMG_RS04300. KEGG R02294; MetaNetX MNXR103048.
- H2O + Nicotinamide → Nicotinate + Ammonium in the cytosol. nicotinamidase (EC 3.5.1.19), encoded by UMG_RS17075. MetaNetX MNXR83458.
- H+ + Nicotinate + 5-Phospho-alpha-D-ribose 1-diphosphate → Nicotinate D-ribonucleotide + Diphosphate in the cytosol. NAPRTase (EC 2.4.2.11), encoded by UMG_RS14690. MetaNetX MNXR101910.
- ATP + H+ + Nicotinate D-ribonucleotide → Deamino-NAD+ + Diphosphate in the cytosol. Nicotinate-Nucleotide Adenylyltransferase (EC 2.7.7.1, 2.7.7.18), encoded by 1158662.3.2458_4.peg. Rhea 22863; KEGG R03005; MetaNetX MNXR101978.
- ATP + Deamino-NAD+ + Ammonium → AMP + H+ + NAD+ + Diphosphate in the cytosol. NAD synthase (nh3) (EC 6.3.1.5, 6.3.5.1), encoded by 1158662.3.2236.peg. Rhea 21191; KEGG R00189; MetaNetX MNXR101897.
- 5,6-Dimethylbenzimidazole + Nicotinate D-ribonucleotide → N1-(5-Phospho-alpha-D-ribosyl)-5,6-dimethylbenzimidazole + H+ + Nicotinate in the cytosol. Nicotinate-nucleotide dimethylbenzimidazole phosphoribosyltransferase (EC 2.4.2.21), no gene assigned. MetaNetX MNXR3837.
- H+ + Nicotinate + alpha-D-Ribose 1-phosphate ⇌ Nicotinate D-ribonucleoside + phosphate in the cytosol. nucleotide phosphatase (EC 2.4.2.1), encoded by UMG_RS04305 or UMG_RS04300. MetaNetX MNXR3856.
- H2O + Nicotinate D-ribonucleotide → Nicotinate D-ribonucleoside + phosphate in the cytosol. Nicotinate D-Ribonucleotide Phosphohydrolase (EC 3.1.3.-, 3.1.3.5), encoded by UMG_RS03865. Rhea 30938; KEGG R03346; MetaNetX MNXR102027.